Pentose and glucuronate interconversions in Succinivibrio dextrinosolvens
Subsystem of Succinivibrio_dextrinosolvens (ChildrenGutMicrobialGEMs), a genome-scale metabolic model of Succinivibrio dextrinosolvens. It holds 13 reactions.

- ATP + D-Lyxulose <-> ADP + D-Xylulose5-phosphate in the cytosol. ATP:D-xylulose 5-phosphotransferase (EC 2.7.1.17), no gene assigned.
- L-ribulose-5-phosphate <-> D-Xylulose5-phosphate in the cytosol. L-ribulose-5-phosphate 4-epimerase (EC 5.1.3.4), no gene assigned.
- D-Galacturonate <-> D-Tagaturonate in the cytosol. D-Galacturonate ketol-isomerase (EC 5.3.1.12), no gene assigned.
- NAD + D-Altronate <-> H+ + NADH + D-Tagaturonate in the cytosol. D-Altronate:NAD+ 3-oxidoreductase (EC 1.1.1.58), no gene assigned.
- D-Mannonate -> H2O + 2-keto-3-deoxygluconate in the cytosol. D-mannonate hydro-lyase (EC 4.2.1.8), no gene assigned.
- ATP + D-Ribulose <-> ADP + D-Ribulose5-phosphate in the cytosol. ATP:D-ribulose 5-phosphotransferase (EC 2.7.1.16), no gene assigned.
- NAD + D-Mannonate <-> H+ + NADH + D-Fructuronate in the cytosol. D-Mannonate:NAD+ 5-oxidoreductase (EC 1.1.1.57), no gene assigned.
- Glucuronate <-> D-Fructuronate in the cytosol. D-Glucuronate ketol-isomerase (EC 5.3.1.12), no gene assigned.
- NADP + L-Lyxitol <-> H+ + NADPH + L-Arabinose in the cytosol. L-Arabitol:NADP+ 1-oxidoreductase (EC 1.1.1.21), no gene assigned.
- L-Arabinose <-> L-Ribulose in the cytosol. L-Arabinose ketol-isomerase (EC 5.3.1.4), no gene assigned.
- ATP + L-Ribulose <-> ADP + L-ribulose-5-phosphate in the cytosol. ATP:L-ribulose 5-phosphotransferase (EC 2.7.1.16), no gene assigned.
- Glucose-1-phosphate + UTP <-> PPi + UDP-glucose in the cytosol. UTP:alpha-D-glucose-1-phosphate uridylyltransferase (EC 2.7.7.9), no gene assigned.
- H2O + 2 NAD + UDP-glucose <-> 3 H+ + 2 NADH + UDPglucuronate in the cytosol. UDPglucose:NAD+ oxidoreductase (EC 1.1.1.22), no gene assigned.